Pyruvate metabolism in Staphylococcus aureus (strain JH9)
Subsystem of Path2Models BMID000000141412, a genome-scale metabolic model of Staphylococcus aureus (strain JH9). It holds 37 reactions and 51 genes.
The model assigns no subsystems; reactions are grouped by the KEGG pathway of their KEGG reaction, so a group may be only a fragment of its pathway. Arrows are two-way because the pipeline did not curate directions.

reaction | equation | compartment | EC | gene rule | PMID
MNXR341_i: Acetyl-CoA:acetyl-CoA C-acetyltransferase | CoA + acetoacetyl-CoA(4-) ⇌ 2 acetyl-CoA(4-) | intracellular | 2.3.1.16, 2.3.1.9 | SaurJH9_0402 or SaurJH9_0599 | -
MNXR15075_i: acetyl-CoA:enzyme N6-(dihydrolipoyl)lysine S-acetyltransferase | dihydrolipoylprotein + acetyl-CoA(4-) ⇌ CoA + [Dihydrolipoyllysine-residue acetyltransferase] S-acetyldihydrolipoyllysine | intracellular | 2.3.1.12 | SaurJH9_1155 or SaurJH9_1153 or SaurJH9_1154 or SaurJH9_1156 or SaurJH9_1577 | -
MNXR59470_i: R03270 | H(+) + [Dihydrolipoyllysine-residue acetyltransferase] S-acetyldihydrolipoyllysine + Thiamine diphosphate ⇌ 2-Hydroxyethyl-ThPP + Enzyme N6-(lipoyl)lysine | intracellular | 1.2.4.1 | SaurJH9_1153 or SaurJH9_1154 or SaurJH9_1155 or SaurJH9_1156 or SaurJH9_1577 | -
MNXR59103_i: pyruvate:thiamin diphosphate acetaldehydetransferase (decarboxylating) | H(+) + H(+) + pyruvate + Thiamine diphosphate ⇌ CO(2) + 2-Hydroxyethyl-ThPP | intracellular | 1.2.4.1, 2.2.1.6, 4.1.1.1 | SaurJH9_1153 or SaurJH9_1154 or SaurJH9_2091 or SaurJH9_2092 or SaurJH9_2237 or SaurJH9_1155 or SaurJH9_1156 or SaurJH9_1577 | -
MNXR4383_i: ATP:oxaloacetate carboxy-lyase (transphosphorylating;phosphoenolpyruvate-forming) | CO(2) + ADP + phosphoenolpyruvate ⇌ ATP + oxaloacetate | intracellular | 4.1.1.49 | SaurJH9_1842 | -
MNXR4112_i: Pyruvate:carbon-dioxide ligase (ADP-forming) | pyruvate + ATP + bicarbonate ⇌ H(+) + oxaloacetate + ADP + phosphate | intracellular | 6.4.1.1 | SaurJH9_1174 | -
MNXR59231_i: (S)-Malate:(acceptor) oxidoreductase | H(+) + FAD + (S)-malate ⇌ H(+) + FADH2 + oxaloacetate | intracellular | 1.1.5.4, 1.1.99.16 | SaurJH9_2389 or SaurJH9_2629 | -
MNXR6946_i: (S)-Lactate:oxaloacetate oxidoreductase | pyruvate + (S)-malate ⇌ (S)-lactate + oxaloacetate | intracellular | 1.1.99.7 | SaurJH9_0225 or SaurJH9_2624 | -
MNXR3215_i: (S)-Lactate:NAD+ oxidoreductase | H(+) + NADH(2-) + pyruvate ⇌ (S)-lactate + NAD(+) | intracellular | 1.1.1.27 | SaurJH9_0225 or SaurJH9_2624 | -
MNXR3190_i: (S)-Lactate:ferricytochrome-c 2-oxidoreductase | 2 H(+) + pyruvate + 2 ferrocytochrome c ⇌ (S)-lactate + 2 ferricytochrome c | intracellular | 1.1.2.3 | SaurJH9_0225 or SaurJH9_2624 | -
MNXR657_i: Acetaldehyde:NAD+ oxidoreductase | H2O + acetaldehyde + NAD(+) ⇌ 2 H(+) + NADH(2-) + acetate | intracellular | 1.17.1.4, 1.2.1.18, 1.2.1.19, 1.2.1.21, 1.2.1.22, 1.2.1.24, 1.2.1.28, 1.2.1.3, 1.2.1.31, 1.2.1.32, 1.2.1.36, 1.2.1.39, 1.2.1.41, 1.2.1.46, 1.2.1.47, 1.2.1.48, 1.2.1.5, 1.2.1.69, 1.2.1.8, 1.5.1.12 | SaurJH9_0153 or SaurJH9_1977 or SaurJH9_2158 | -
MNXR390_i: ATP:acetate phosphotransferase | acetyl phosphate(2-) + ADP ⇌ acetate + ATP | intracellular | 2.7.2.1, 2.7.2.15 | SaurJH9_1767 | -
MNXR56306_i: ATP:acetate adenylyltransferase | H(+) + acetate + ATP ⇌ diphosphate(3-) + acetyl AMP | intracellular | 6.2.1.1 | SaurJH9_1788 or SaurJH9_2631 | -
MNXR56276_i: acetyl adenylate:CoA acetyltransferase | H(+) + AMP + acetyl-CoA(4-) ⇌ CoA + acetyl AMP | intracellular | 6.2.1.1 | SaurJH9_1788 or SaurJH9_2631 | -
MNXR8294_i: diphosphate:acetate phosphotransferase | acetyl phosphate(2-) + phosphate ⇌ diphosphate(3-) + acetate | intracellular | 2.7.2.12 | SaurJH9_1767 | -
MNXR658_i: Acetaldehyde:NADP+ oxidoreductase | H2O + NADP(+) + acetaldehyde ⇌ 2 H(+) + acetate + NADPH | intracellular | 1.2.1.3, 1.2.1.4, 1.2.1.5 | SaurJH9_0153 or SaurJH9_1977 or SaurJH9_2158 | -
MNXR461_i: Acetyl phosphate phosphohydrolase | H2O + acetyl phosphate(2-) ⇌ H(+) + acetate + phosphate | intracellular | 3.6.1.7 | SaurJH9_1465 | -
MNXR9724_i: Acetate:CoA ligase (ADP-forming) | CoA + acetate + ATP ⇌ acetyl-CoA(4-) + ADP + phosphate | intracellular | 6.2.1.13 | SaurJH9_1788 or SaurJH9_2631 | -
MNXR3135_i: acetyl-CoA:3-methyl-2-oxobutanoate C-acetyltransferase (thioester-hydrolysing, carboxymethyl-forming) | H2O + acetyl-CoA(4-) + 3-methyl-2-oxobutanoate ⇌ H(+) + CoA + (2S)-2-isopropylmalate(2-) | intracellular | 2.3.3.13, 4.1.3.12 | SaurJH9_0976 or SaurJH9_2094 | -
MNXR353_i: acetaldehyde:NAD+ oxidoreductase (CoA-acetylating) | H(+) + NADH(2-) + acetyl-CoA(4-) ⇌ CoA + acetaldehyde + NAD(+) | intracellular | 1.2.1.10 | SaurJH9_0134 | -
MNXR60456_i: enzyme N6-(dihydrolipoyl)lysine:NAD+ oxidoreductase | H(+) + NADH(2-) + Enzyme N6-(lipoyl)lysine ⇌ dihydrolipoylprotein + NAD(+) | intracellular | 1.8.1.4 | SaurJH9_1156 or SaurJH9_1577 or SaurJH9_1349 or SaurJH9_1350 or SaurJH9_1473 or SaurJH9_1474 or SaurJH9_1574 or SaurJH9_1575 or SaurJH9_1576 or SaurJH9_1153 or SaurJH9_1154 or SaurJH9_1155 | -
MNXR3212_i: (R)-Lactate:NAD+ oxidoreductase | H(+) + NADH(2-) + pyruvate ⇌ (R)-lactate + NAD(+) | intracellular | 1.1.1.28 | SaurJH9_2547 or SaurJH9_2581 | -
MNXR3470_i: (S)-malate:NAD+ oxidoreductase (decarboxylating) | NAD(+) + (S)-malate ⇌ NADH(2-) + CO(2) + pyruvate | intracellular | 1.1.1.38, 1.1.1.39, 1.1.1.40, 4.1.1.3 | SaurJH9_1758 | -
MNXR4372_i: Pyruvate:oxygen 2-oxidoreductase (phosphorylating) | H(+) + pyruvate + dioxygen + phosphate ⇌ CO(2) + hydrogen peroxide + acetyl phosphate(2-) | intracellular | 1.2.3.3 | SaurJH9_2562 | -
MNXR4502_i: acetyl-CoA:phosphate acetyltransferase | CoA + acetyl phosphate(2-) ⇌ acetyl-CoA(4-) + phosphate | intracellular | 2.3.1.8 | SaurJH9_0611 | -
MNXR4175_i: Acetyl-CoA:formate C-acetyltransferase | CoA + pyruvate ⇌ acetyl-CoA(4-) + formate | intracellular | 1.97.1.4, 2.3.1.54 | SaurJH9_0210 or SaurJH9_1153 or SaurJH9_1154 or SaurJH9_1155 or SaurJH9_1156 or SaurJH9_1577 | -
MNXR358_i: Acetyl-CoA:carbon-dioxide ligase (ADP-forming) | H(+) + malonyl-CoA(5-) + ADP + phosphate ⇌ acetyl-CoA(4-) + ATP + bicarbonate | intracellular | 6.4.1.2 | SaurJH9_1585 or SaurJH9_1586 or SaurJH9_1663 or SaurJH9_1664 or SaurJH9_1756 or SaurJH9_1757 | -
MNXR56605_i: pyruvate:ferredoxin 2-oxidoreductase (CoA-acetylating) | H(+) + CO(2) + reduced ferredoxin + acetyl-CoA(4-) ⇌ CoA + oxidized ferredoxin + pyruvate | intracellular | 1.2.7.-, 1.2.7.1 | SaurJH9_0210 or SaurJH9_1153 or SaurJH9_1154 or SaurJH9_1155 or SaurJH9_1156 or SaurJH9_1577 | -
MNXR4545_i: ATP:pyruvate 2-O-phosphotransferase | pyruvate + ATP ⇌ H(+) + ADP + phosphoenolpyruvate | intracellular | 2.7.1.40 | SaurJH9_1754 or SaurJH9_1526 | -
MNXR15015_i: NTP:pyruvate O2-phosphotransferase | pyruvate + ribonucleoside triphosphate ⇌ ribonucleoside diphosphate + phosphoenolpyruvate | intracellular | 2.7.1.40 | SaurJH9_1754 | -
MNXR4381_i: phosphate:oxaloacetate carboxy-lyase (adding phosphate;phosphoenolpyruvate-forming) | H(+) + oxaloacetate + phosphate ⇌ CO(2) + H2O + phosphoenolpyruvate | intracellular | 4.1.1.31 | SaurJH9_1842 | -
MNXR55831_i: GTP:oxaloacetate carboxy-lyase (adding GTP;phosphoenolpyruvate-forming) | H(+) + oxaloacetate + GTP ⇌ CO(2) + GDP(2-) + phosphoenolpyruvate | intracellular | 4.1.1.32 | SaurJH9_1842 | -
MNXR57656_i: ITP:oxaloacetate carboxy-lyase (adding ITP; phosphoenolpyruvate-forming) | H(+) + CO(2) + phosphoenolpyruvate + IDP ⇌ ITP(3-) + oxaloacetate | intracellular | 4.1.1.32, 4.1.1.49 | SaurJH9_1842 | -
MNXR3932_i: oxaloacetate carboxy-lyase (pyruvate-forming) | H(+) + oxaloacetate ⇌ CO(2) + pyruvate | intracellular | 1.1.1.38, 1.1.1.40, 4.1.1.-, 4.1.1.3 | SaurJH9_1174 | -
MNXR4414_i: ATP:pyruvate,water phosphotransferase | H2O + pyruvate + ATP ⇌ 2 H(+) + AMP + phosphoenolpyruvate + phosphate | intracellular | 2.7.9.2 | SaurJH9_1754 | -
MNXR35686_i: Succinate:ubiquinone oxidoreductase | succinate(2-) + Ubiquinone ⇌ Ubiquinol + fumarate(2-) | intracellular | 1.3.5.1 | SaurJH9_1206 or SaurJH9_1207 or SaurJH9_1208 | -
MNXR2338_i: (S)-malate hydro-lyase (fumarate-forming) | H2O + fumarate(2-) ⇌ (S)-malate | intracellular | 4.2.1.2 | SaurJH9_1905 | -